iYL1228 strain model KP12796: Vitamin B12 Metabolism
Organism: Klebsiella pneumoniae strain KP12796
14 reactions and 13 genes.

1. Cobalamin biosynthesis (BLUB)
   Reduced FMN + H2O + O2 → 5,6-Dimethylbenzimidazole + 1,2-Dioxopropanoic acid + D-Erythrose 4-phosphate + Urea CH4N2O  (cytosol)

2. Sirohydrochlorin cobaltochelatase (SHCHCC), EC 4.99.1.3
   Co2+ + Dihydrosirohydrochlorin → Cobalt-precorrin-2 + 3 H+  (cytosol)
   Genes: cbiK

3. Precorrin-2 C20-methyltransferase (CPC2MT), EC 2.1.1.151
   S-Adenosyl-L-methionine + Cobalt-precorrin-2 → S-Adenosyl-L-homocysteine + Cobalt-precorrin 3 + H+  (cytosol)
   Genes: cbiL

4. Precorrin-3B C17-methyltransferase (CPC3MT), EC 2.1.1.131
   S-Adenosyl-L-methionine + Cobalt-precorrin 3 → S-Adenosyl-L-homocysteine + Cobalt-precorrin 4  (cytosol)
   Genes: cbiH

5. Precorrin-4 C11-methyltransferase (CPC4MT), EC 2.1.1.133
   S-Adenosyl-L-methionine + Cobalt-precorrin 4 → S-Adenosyl-L-homocysteine + Cobalt-precorrin 5 + H+  (cytosol)
   Genes: cbiF

6. Precorrin-5 C1-methyltransferase (CPC5MT), EC 2.1.1.-
   S-Adenosyl-L-methionine + Cobalt-precorrin 5 + H2O → Acetaldehyde + S-Adenosyl-L-homocysteine + Cobalt-precorrin 6 + H+  (cytosol)
   Genes: cbiG and cbiD

7. Precorrin-6A reductase (CPC6R), EC 1.3.1.54
   Cobalt-precorrin 6 + H+ + NADPH → Cobalt-dihydro-precorrin 6 + NADP+  (cytosol)
   Genes: cbiJ

8. Precorrin-6Y C5,15-methyltransferase (decarboxylating) (CPC6MT), EC 2.1.1.132
   2 S-Adenosyl-L-methionine + Cobalt-dihydro-precorrin 6 → 2 S-Adenosyl-L-homocysteine + CO2 + Cobalt-precorrin 8 + H+  (cytosol)
   Genes: cbiE and cbiT

9. Precorrin-8X methylmutase (CPC8MM), EC 5.4.99.60
   Cobalt-precorrin 8 ⇌ Cobyrinate  (cytosol)
   Genes: cbiC

10. Cob(II)yrinate a,c-diamide synthase (glutamine-hydrolysing) (CYRDAS)
   2 ATP C10H12N5O13P3 + Cobyrinate + 2 L-Glutamine + H2O → 2 ADP C10H12N5O10P2 + Cob(II)yrinate a,c diamide + 2 L-Glutamate + H+ + Diphosphate  (cytosol)

11. Cob(II)yrinic acid a,c-diamide reductase (fmn-dependent) (CYRDAR2), EC 1.16.8.1
   2 Cob(II)yrinate a,c diamide + Reduced FMN → 2 Cob(I)yrinate a,c diamide + FMN C17H19N4O9P + 2 H+  (cytosol)

12. Cob(I)yrinic acid a,c-diamide adenosyltransferase (CYRDAAT), EC 2.5.1.17
   ATP C10H12N5O13P3 + Cob(I)yrinate a,c diamide + H+ → Adenosyl cobyrinate diamide + Inorganic triphosphate  (cytosol)
   Genes: btuR

13. Adenosylcobyric acid synthase (glutamine-hydrolysing) (ADCYRS), EC 6.3.5.10
   Adenosyl cobyrinate diamide + 4 ATP C10H12N5O13P3 + 4 L-Glutamine + 4 H2O → Adenosyl-cobyric acid + 4 ADP C10H12N5O10P2 + 4 L-Glutamate + 4 H+ + 4 Phosphate  (cytosol)
   Genes: cbiP

14. Adenosylcobinamide-phosphate synthase (ADCPS1), EC 6.3.1.10
   Adenosyl-cobyric acid + 1-Aminopropan-2-ol + ATP C10H12N5O13P3 → Adenosyl cobinamide + ADP C10H12N5O10P2 + H+ + Phosphate  (cytosol)
   Genes: cibB

Genes: cibB, cbiP, cbiL, cbiH, cbiF, cbiG, cbiD, cbiE, cbiT, cbiJ, cbiC, btuR, cbiK